Path2Models BMID000000142233: Biosynthesis of vancomycin group antibiotics
Organism: Escherichia coli O150:H5 (strain SE15)
1 reaction and 4 genes.
The model assigns no subsystems; reactions are grouped by the KEGG pathway of their KEGG reaction, so a group may be only a fragment of its pathway. Arrows are two-way because the pipeline did not curate directions.

1. dTDPglucose 4,6-hydro-lyase (MNXR5009_i), EC 4.2.1.46
   H2O + dTDP-4-dehydro-6-deoxy-alpha-D-glucose ⇌ dTDP-alpha-D-glucose  (intracellular)
   Genes: ECSF_1930 or ECSF_3628 or MetaCyc_GIA0_1968_MONOMER or MetaCyc_GIA0_3705_MONOMER